A KEGG organism pathway
Organism: Pseudoalteromonas sp. KAN5 (Prokaryotes > Bacteria > other Gammaproteobacteria > Pseudoalteromonas)
Genes are placed on KEGG's reference pathway by orthology. The organism may not use every step.
Only part of this genome's gene assignments is listed here.

Reactions:
  1-Hydroxymethylnaphthalene => 1-Naphthaldehyde. 1-Hydroxymethylnaphthalene + NAD+ <=> 1-Naphthaldehyde + NADH + H+ (R06917, EC 1.1.1.1). Catalysed by S-(hydroxymethyl)glutathione dehydrogenase / alcohol dehydrogenase: KAN5_10290.
  (2-Naphthyl)methanol => 2-Naphthaldehyde. (2-Naphthyl)methanol + NAD+ <=> 2-Naphthaldehyde + NADH + H+ (R06927, EC 1.1.1.1). Catalysed by S-(hydroxymethyl)glutathione dehydrogenase / alcohol dehydrogenase: KAN5_10290.

This pathway is Naphthalene degradation - Pseudoalteromonas sp. KAN5.
KEGG pathway pska00626
Class: Metabolism > Xenobiotics biodegradation and metabolism
